1950488.0 (lanl/friendlyNets): Pentose and glucuronate interconversions
Organism: Bacteroidales bacterium UBA3543
13 reactions and 12 genes.
The model file names no subsystems; reactions are grouped by the subsystem or pathway that their identifiers have in BiGG, VMH, KEGG or MetaCyc, so a group may be only a fragment of its pathway.

1. UDP-glucose:NAD+ 6-oxidoreductase (rxn00211_c0), EC 1.1.1.22
   UDP-glucose + H2O + 2 NAD <-> UDPglucuronate + 2 NADH + 3 H+  (cytosol)
   Genes: MDA3822445.1 or MDA3821764.1

2. ATP:D-ribulose 5-phosphotransferase (rxn01114_c0), EC 2.7.1.16, 2.7.1.47
   D-Ribulose + ATP -> ADP + H+ + D-Ribulose5-phosphate  (cytosol)
   Genes: MDA3823622.1

3. 5-Dehydro-4-deoxy-D-glucuronate ketol-isomerase (rxn03043_c0), EC 5.3.1.17
   5-Dehydro-4-deoxy-D-glucuronate <-> 2,5-Diketo-3-deoxy-D-gluconate  (cytosol)
   Genes: MDA3823512.1

4. 2-Dehydro-3-deoxy-D-gluconate:NAD+ 5-oxidoreductase (rxn01124_c0), EC 1.1.1.125, 1.1.1.127
   2-keto-3-deoxygluconate + NAD <-> NADH + H+ + 2,5-Diketo-3-deoxy-D-gluconate  (cytosol)
   Genes: MDA3824285.1

5. L-Arabinose aldose-ketose-isomerase (rxn01292_c0), EC 5.3.1.4
   L-Arabinose <-> L-Ribulose  (cytosol)
   Genes: MDA3823620.1

6. ATP:L-ribulose 5-phosphotransferase (rxn01763_c0), EC 2.7.1.16
   ATP + L-Ribulose -> ADP + H+ + L-ribulose-5-phosphate  (cytosol)
   Genes: MDA3823622.1

7. L-ribulose-5-phosphate 4-epimerase (rxn04082_c0), EC 5.1.3.4
   L-ribulose-5-phosphate <-> D-Xylulose5-phosphate  (cytosol)
   Genes: MDA3823621.1

8. D-Galacturonate aldose-ketose-isomerase (rxn01457_c0), EC 5.3.1.12
   D-Galacturonate <-> D-Tagaturonate  (cytosol)
   Genes: MDA3822598.1

9. D-Galacturonate aldose-ketose-isomerase (rxn15293_c0), EC 5.3.1.12
   galacturonate <-> D-Tagaturonate  (cytosol)
   Genes: MDA3822598.1

10. ATP:L-xylulose 1-phosphotransferase (rxn01390_c0), EC 2.7.1.5
   L-Lyxulose + ATP -> L-Xylulose 1-phosphate + ADP + H+  (cytosol)
   Genes: MDA3823404.1

11. D-Mannonate:NAD+ 5-oxidoreductase (rxn01775_c0), EC 1.1.1.57
   D-Mannonate + NAD <-> D-Fructuronate + NADH + H+  (cytosol)
   Genes: MDA3822601.1 or MDA3823148.1

12. D-glucuronate aldose-ketose-isomerase (rxn01080_c0), EC 5.3.1.12
   Glucuronate <-> D-Fructuronate  (cytosol)
   Genes: MDA3822598.1

13. L-lyxose aldose-ketose-isomerase (rxn01394_c0), EC 5.3.1.-
   L-Lyxulose <-> L-Lyxose  (cytosol)
   Genes: MDA3823335.1

Genes: MDA3822445.1, MDA3821764.1, MDA3823621.1, MDA3823622.1, MDA3823512.1, MDA3823620.1, MDA3824285.1, MDA3822598.1, MDA3823404.1, MDA3822601.1, MDA3823148.1, MDA3823335.1